One subsystem of AGORA2 Helicobacter pylori India7, a genome-scale metabolic model of Helicobacter pylori India7, version 2.01: 15 reactions and 8 genes.
Reactions are grouped by the subsystem they have in other AGORA2 strains.

1. (S)-2-Aceto-2-hydroxybutanoate isomerase, EC 1.1.1.86, 5.4.99.3
   (S)-2-Aceto-2-hydroxybutanoate ⇌ (R)-3-Hydroxy-3-methyl-2-oxopentanoate  (cytoplasm)
   Genes: WP_001207740.1 or HPIN_RS01505 or WP_001207740.1 or HPIN_RS01505

2. (R)-2,3-Dihydroxy-3-methylpentanoate:NADP+ oxidoreductase, EC 1.1.1.86
   (R)-2,3-Dihydroxy-3-methylpentanoate + Nicotinamide adenine dinucleotide phosphate ⇌ (R)-3-Hydroxy-3-methyl-2-oxopentanoate + proton + Nicotinamide adenine dinucleotide phosphate - reduced  (cytoplasm)
   Genes: WP_001207740.1 or HPIN_RS01505 or HPIN_RS01505 or WP_001207740.1

3. acetolactate synthase, EC 2.2.1.6
   proton + 2 Pyruvate → (S)-2-Acetolactate + Carbon dioxide  (cytoplasm)
   Genes: WP_041925961.1

4. (S)-2-Acetolactate isomerase, EC 5.4.99.3, 1.1.1.86
   (S)-2-Acetolactate ⇌ 2-Oxo-3-hydroxyisovalerate  (cytoplasm)
   Genes: 907238.3.300.peg

5. ketol-acid reductoisomerase (2,3-dihydroxy-3-methylbutanoate), EC 1.1.1.86
   (R)-2,3-Dihydroxy-3-methylbutanoate + Nicotinamide adenine dinucleotide phosphate ⇌ 2-Oxo-3-hydroxyisovalerate + proton + Nicotinamide adenine dinucleotide phosphate - reduced  (cytoplasm)
   Genes: 907238.3.300.peg

6. ketol-acid reductoisomerase (2,3-dihydroxy-3-methylbutanoate), EC 1.1.1.86
   (R)-2,3-Dihydroxy-3-methylbutanoate + Nicotinamide adenine dinucleotide phosphate ⇌ (S)-2-Acetolactate + proton + Nicotinamide adenine dinucleotide phosphate - reduced  (cytoplasm)
   Genes: 907238.3.300.peg

7. pyruvatethiamin diphosphate acetaldehydetransferase, EC 2.2.1.6
   proton + Pyruvate + Thiamine diphosphate → Carbon dioxide + Hydroxy ethyl Thiamin diphosphate  (cytoplasm)
   Genes: WP_041925961.1

8. Isoleucine Transaminase, EC 2.6.1.42
   2-Oxoglutarate + L-isoleucine ⇌ 3-methyl-2-oxopentanoate + L-glutamate  (cytoplasm)
   Genes: 907238.3.1541_18.peg

9. 2-oxoisovalerate dehydrogenase (acylating; 3-methyl-2-oxopentanoate), EC 1.2.1.25
   3-methyl-2-oxopentanoate + Coenzyme A + Nicotinamide adenine dinucleotide → 2-methylbutanoyl-CoA(4-) + Carbon dioxide + Nicotinamide adenine dinucleotide - reduced  (cytoplasm)

10. Leucine Transaminase, EC 2.6.1.42, 2.6.1.6, 2.6.1.67
   2-Oxoglutarate + L-leucine ⇌ 4-methyl-2-oxopentanoate + L-glutamate  (cytoplasm)
   Genes: 907238.3.1541_18.peg

11. 2-oxoisovalerate dehydrogenase (acylating; 4-methyl-2-oxopentaoate), EC 1.2.1.25
   4-methyl-2-oxopentanoate + Coenzyme A + Nicotinamide adenine dinucleotide ⇌ Carbon dioxide + Isovaleryl-CoA + Nicotinamide adenine dinucleotide - reduced  (cytoplasm)

12. Valine Transaminase, EC 2.6.1.42, 2.6.1.6
   2-Oxoglutarate + L-valine ⇌ 3-methyl-2-oxobutanoate + L-glutamate  (cytoplasm)
   Genes: 907238.3.1541_18.peg

13. ketol-acid reductoisomerase (2-Acetolactate), EC 1.1.1.86
   (S)-2-Aceto-2-hydroxybutanoate + proton + Nicotinamide adenine dinucleotide phosphate - reduced ⇌ (R)-2,3-Dihydroxy-3-methylpentanoate + Nicotinamide adenine dinucleotide phosphate  (cytoplasm)
   Genes: 907238.3.300.peg

14. 2-Methylacetyl-CoA thiolase, EC 2.3.1.16
   2-methylacetoacetyl-CoA(4-) + Coenzyme A → Acetyl-CoA + Propanoyl-CoA  (cytoplasm)
   Genes: HPIN_RS03090

15. 3-oxoacid CoA-transferase (Succinyl-CoA: acetoacetate), EC 2.8.3.5
   Acetoacetate + Succinyl-CoA ⇌ Acetoacetyl-CoA + Succinate  (cytoplasm)
   Genes: HPIN_RS03080 or HPIN_RS03085

Genes: WP_001207740.1, HPIN_RS01505, WP_041925961.1, 907238.3.300.peg, 907238.3.1541_18.peg, HPIN_RS03090, HPIN_RS03080, HPIN_RS03085

Subsystem: Valine, leucine, and isoleucine metabolism